One subsystem of PSTv4_post_ensemble2 (gregmedlock/psy_recon), a genome-scale metabolic model of an organism or community that the file does not name: 3 reactions and 3 genes.

1. Erythronate 4-phosphate (4per) dehydrogenase, EC 1.1.1.290
   4-Phosphoerythronate + NAD ⇌ NADH + H+ + 2-Oxo-3-hydroxy-4-phosphobutanoate  (cytosol)
   Genes: PSPTO_2019

2. pyridoxal oxidase, EC 1.2.3.1, 1.2.3.8
   Pyridoxal + 2 H2O + 0.5 O2 + NH3 → PM + 2 H2O2  (cytosol)
   Genes: PSPTO_4116

3. pyridoxal kinase (Pyridoxal), EC 2.7.1.35
   ATP + Pyridoxal ⇌ ADP + Pyridoxal phosphate  (cytosol)
   Genes: PSPTO_5521

Genes: PSPTO_2019, PSPTO_4116, PSPTO_5521

Subsystem: Vitamin B6 metabolism